Path2Models BMID000000140492: Taurine and hypotaurine metabolism
Organism: Prochlorococcus marinus (strain MIT 9313)
4 reactions and 5 genes.
The model assigns no subsystems; reactions are grouped by the KEGG pathway of their KEGG reaction, so a group may be only a fragment of its pathway. Arrows are two-way because the pipeline did not curate directions.

reaction | equation | compartment | EC | gene rule | PMID
MNXR621_i: L-Alanine:NAD+ oxidoreductase (deaminating) | H2O + L-alanine zwitterion + NAD(+) <=> H(+) + NADH(2-) + NH4(+) + pyruvate | intracellular | 1.4.1.1 | PMT1462 or PMT0600 | -
MNXR32818_i: L-glutamate:NAD+ oxidoreductase (deaminating) | H2O + NAD(+) + L-glutamate <=> H(+) + NADH(2-) + NH4(+) + 2-oxoglutarate | intracellular | 1.4.1.2, 1.4.1.3, 1.4.1.4 | PMT0623 or PMT0779 | -
MNXR3211_i: 3-Sulfo-L-alanine carboxy-lyase (taurine-forming) | H(+) + L-cysteate(1-) <=> CO(2) + taurine | intracellular | 4.1.1.-, 4.1.1.15, 4.1.1.29 | PMT0474 | -
MNXR215_i: 3-Sulfino-L-alanine carboxy-lyase | H(+) + 3-sulfino-L-alanine <=> CO(2) + hypotaurine zwitterion | intracellular | 4.1.1.15, 4.1.1.29 | PMT0474 | -